Organism: Saccharomyces cerevisiae
Category: Metabolic

Reactions and transport
1. Hydrogen Ion + Glycerone phosphate + NADPH => NADP + Glycerol 3-phosphate
2. (2E)-Hexadecenoyl-CoA + Glycerol 3-phosphate => Coenzyme A + 1-palmitoylglycerol 3-phosphate; enzyme: Glycerol-3-phosphate O-acyltransferase (GPT2, SCT1)
3. Palmityl-CoA + 1-palmitoylglycerol 3-phosphate => Coenzyme A + PA(12:0/16:1(9Z)); enzyme: oleoyl-CoA: lysophosphatidate acyltransferase (LOA1, ALE1, TGL4, SLC1, TGL5)
4. Transport: PA(12:0/16:1(9Z)) [Endoplasmic Reticulum] => PA(12:0/16:1(9Z)) [Mitochondrial Outer Membrane]; transporter: ERMES COMPLEX (MMM1, MDM12, MDM10, MDM34)
5. Transport: PA(12:0/16:1(9Z)) [Mitochondrial Outer Membrane] => PA(12:0/16:1(9Z)) [Inner Membrane]; transporter: Ups1/Mdm35p heterodimer (UPS1, MDM35)
6. PA(12:0/16:1(9Z)) + Cytidine triphosphate + Hydrogen Ion => CDP-DG(12:0/16:1(9Z)) + Pyrophosphate; enzyme: Phosphatidate cytidylyltransferase (CDS1, TAM41); EC 2.7.7.41
7. CDP-DG(12:0/16:1(9Z)) + Glycerol 3-phosphate => Cytidine monophosphate + PGP(16:0/16:0) + Hydrogen Ion; enzyme: CDP-diacylglycerol--glycerol-3-phosphate 3-phosphatidyltransferase (PGS1); EC 2.7.8.5
8. Water + PGP(16:0/16:0) => PG(16:0/16:0) + Phosphate; enzyme: Phosphatidylglycerophosphatase GEP4, mitochondrial (GEP4); EC 3.1.3.27
9. PG(16:0/16:0) + CDP-DG(16:1(9Z)/20:1(13Z)) => Cytidine monophosphate + Hydrogen Ion + CL(12:0/16:1(9Z)/16:1(9Z)/20:1(13Z)); enzyme: Cardiolipin synthase (CMP-forming) (CRD1); EC 2.7.8.41
10. CL(12:0/16:1(9Z)/16:1(9Z)/20:1(13Z)) => CL(12:0/16:1(9Z)/16:1(9Z)/20:1(13Z)) (the change is not specified)
11. CL(12:0/16:1(9Z)/16:1(9Z)/20:1(13Z)) => 1-MLCL(0:0/12:0/16:1(9Z)/16:1(9Z)); enzyme: lipase Cldp1 (CENPK1137D_3078)
12. 1-MLCL(0:0/12:0/16:1(9Z)/16:1(9Z)) => 2-MLCL(12:0/16:1(9Z)/16:1(9Z)/0:0)
13. 2-MLCL(12:0/16:1(9Z)/16:1(9Z)/0:0) => 2-MLCL(12:0/16:1(9Z)/16:1(9Z)/0:0) (the change is not specified)
14. 2-MLCL(12:0/16:1(9Z)/16:1(9Z)/0:0) => CL(12:0/16:1(9Z)/16:1(9Z)/20:1(13Z)); enzyme: transacylase Taz1p (CENPK1137D_1833)

Proteins
Glycerol-3-phosphate O-acyltransferase 2 (GPT2, P36148); Glycerol-3-phosphate O-acyltransferase 1 (SCT1, P32784); acyl-CoA:lyso-phospholipid acyltransferase (ALE1, Q08548); Probable 1-acyl-sn-glycerol-3-phosphate acyltransferase (SLC1, P33333); Lipase 4 (TGL4, P36165); Lysophosphatidic acid:oleoyl-CoA acyltransferase 1 (LOA1, Q06508); Lipase 5 (TGL5, Q12043); CDP-diacylglycerol--glycerol-3-phosphate 3-phosphatidyltransferase (PGS1, P25578); Phosphatidate cytidylyltransferase, mitochondrial (TAM41, P53230); Phosphatidylglycerophosphatase GEP4, mitochondrial (GEP4, P38812); Protein UPS1, mitochondrial (UPS1, Q05776); Mitochondrial distribution and morphology protein 34 (MDM34, P53083); Phosphatidate cytidylyltransferase (CDS1, P38221); Mitochondrial distribution and morphology protein 35 (MDM35, O60200); Maintenance of mitochondrial morphology protein 1 (MMM1, P41800); Mitochondrial distribution and morphology protein 10 (MDM10, P18409); Mitochondrial distribution and morphology protein 12 (MDM12, Q92328); Cardiolipin synthase (CMP-forming) (CRD1, Q07560); lipase Cldp1 (CENPK1137D_3078, N1P9W4); transacylase Taz1p (CENPK1137D_1833, N1NWI7)

Metabolites
(2E)-Hexadecenoyl-CoA; 1-MLCL(0:0/12:0/16:1(9Z)/16:1(9Z)); 1-palmitoylglycerol 3-phosphate; 2-MLCL(12:0/16:1(9Z)/16:1(9Z)/0:0); CDP-DG(12:0/16:1(9Z)); CDP-DG(16:1(9Z)/20:1(13Z)); CL(12:0/16:1(9Z)/16:1(9Z)/20:1(13Z)); Coenzyme A; Cytidine monophosphate; Cytidine triphosphate; Glycerol 3-phosphate; Glycerone phosphate; Hydrogen Ion; NADP; NADPH; PA(12:0/16:1(9Z)); PG(16:0/16:0); PGP(16:0/16:0); Palmityl-CoA; Phosphate; Pyrophosphate; Water

Summary
The biosynthesis of cardiolipin (CL) begins in the endoplasmic reticulum. Glycerone phosphate interacts with an NADPH resulting in the release of NADP and glycerol 3-phosphate. Glycerol 3-phosphate reacts with glycerol-3-phosphate O-acyltransferase resulting in the release of 1-acyl-sn-glycerol 3-phosphate (lysophosphatidic acid or LysoPA). The resulting compound reacts with an acyl-CoA via lysophosphatidate acyltransferase, resulting in the release of a phosphatidic acid (PA or 1,2-diacyl-sn-glycerol 3-phosphate). Phosphatidic acid is transported to the mitochondrial outer membrane. Once in, it gets transported into the mitochondrial inner membrane. The phosphatidic acid reacts with cytidine triphosphate through a phosphatidate cytidyltransferase resulting in the release of a CDP-diacylglycerol (CDP-DG). The resulting compound reacts with a glycerol 3-phosphate through a CDP-diacylglycerol-glycerol-3-phosphate 3-phosphatidyltransferase resulting in the release of cytidine monophosphate and phosphatidylglycerophosphate (PGP). PGP reacts with phosphatidylglycerophosphatase GEP4 resulting in the release of phosphatidylglycerol (PG). PG reacts with a CDP-DG through a cardiolipin synthase resulting in the release of CL and cytidine monophosphate. Cardiolipin remodelling begins with the removal of an acyl chain to form 1-monolysocardiolipin (1-MLCL) via the lipase Cld1p. This is followed by the enzyme Taz1p transferring an acyl chain from a phospholipid (e.g. phosphatidylcholine) to reform cardiolipin.

Pathway: Cardiolipin Biosynthesis CL(12:0/16:1(9Z)/16:1(9Z)/20:1(13Z)) (SMP0006632, PW007430)